blankName (QuantitativeBiology/ai-hackathon-humangem): Beta oxidation of di-unsaturated fatty acids (n-6) (peroxisomal)
Organism: Homo sapiens
18 reactions and 9 genes.

1. MAR03323, EC 5.3.3.8
   (2E)-decenoyl-CoA <=> trans-3-decenoyl-CoA  (peroxisome)
   Genes: HADHA and EHHADH and ECI1 and ECI2

2. MAR02804, EC 1.3.99.13, 1.3.3.6
   FAD + linoleoyl-CoA <=> FADH2 + trans,cis,cis-2,9,12-octadecatrienoyl-CoA  (peroxisome)
   Genes: ACOX3 or ACOX1
   Evidence: PMID 10407780, 11356167, 8973539

3. MAR03302, EC 4.2.1.17
   H2O + trans,cis,cis-2,9,12-octadecatrienoyl-CoA => (3S)-3-hydroxylinoleoyl-CoA  (peroxisome)
   Genes: HADHA and EHHADH and ECI1 and ECI2
   Evidence: PMID 9920399, 10407780, 7923814, 9568246

4. MAR03304, EC 1.1.1.35, 1.1.1.211
   (3S)-3-hydroxylinoleoyl-CoA + NAD+ => 3-oxolinoleoyl-CoA + H+ + NADH  (peroxisome)
   Genes: ACAA1 and EHHADH and HSD17B4
   Evidence: PMID 7846063

5. MAR03305, EC 2.3.1.16
   3-oxolinoleoyl-CoA + CoA => acetyl-CoA + cis,cis-palmito-7,10-dienoyl-CoA  (peroxisome)
   Genes: ACAA1 and MYO5B
   Evidence: PMID 10407780, 9920399, 7923814, 9568246

6. MAR02808, EC 1.3.99.13, 1.3.3.6
   cis,cis-palmito-7,10-dienoyl-CoA + FAD <=> FADH2 + trans,cis,cis-2,7,10-hexadecatrienoyl-CoA  (peroxisome)
   Genes: ACOX3 or ACOX1
   Evidence: PMID 10407780, 11356167, 8973539

7. MAR03307, EC 4.2.1.17
   H2O + trans,cis,cis-2,7,10-hexadecatrienoyl-CoA => (3S)-3-hydroxy-cis,cis-palmito-7,10-dienoyl-CoA  (peroxisome)
   Genes: HADHA and EHHADH and ECI1 and ECI2
   Evidence: PMID 9920399, 9568246, 7923814, 10407780, 7775433, 10407780

8. MAR03309, EC 1.1.1.35, 1.1.1.211
   (3S)-3-hydroxy-cis,cis-palmito-7,10-dienoyl-CoA + NAD+ => 3-oxo-cis,cis-7,10-hexadecadienoyl-CoA + H+ + NADH  (peroxisome)
   Genes: ACAA1 and EHHADH and HSD17B4
   Evidence: PMID 10407780, 7775433

9. MAR03310, EC 2.3.1.16
   3-oxo-cis,cis-7,10-hexadecadienoyl-CoA + CoA => acetyl-CoA + cis,cis-myristo-5,8-dienoyl-CoA  (peroxisome)
   Genes: ACAA1 and MYO5B
   Evidence: PMID 10407780, 9568246, 7923814, 9920399, 7775433, 10407780

10. MAR02810, EC 1.3.99.13, 1.3.3.6
   cis,cis-myristo-5,8-dienoyl-CoA + FAD <=> FADH2 + trans-2-cis,cis-5,8-tetradecatrienoyl-CoA  (peroxisome)
   Genes: ACOX3 or ACOX1
   Evidence: PMID 10407780, 11356167, 8973539

11. MAR03312, EC 4.2.1.17
   H2O + trans-2-cis,cis-5,8-tetradecatrienoyl-CoA => 3(S)-hydroxy-(5Z,8Z)-tetradecadienoyl-CoA  (peroxisome)
   Genes: HADHA and EHHADH and ECI1 and ECI2
   Evidence: PMID 9920399, 10407780, 7923814, 9568246

12. MAR03314, EC 1.1.1.35, 1.1.1.211
   3(S)-hydroxy-(5Z,8Z)-tetradecadienoyl-CoA + NAD+ => 3-oxo-cis,cis-5,8-tetradecadienoyl-CoA + H+ + NADH  (peroxisome)
   Genes: ACAA1 and EHHADH and HSD17B4
   Evidence: PMID 11451959

13. MAR03315, EC 2.3.1.16
   3-oxo-cis,cis-5,8-tetradecadienoyl-CoA + CoA => acetyl-CoA + cis,cis-3,6-dodecadienoyl-CoA  (peroxisome)
   Genes: ACAA1 and MYO5B
   Evidence: PMID 10407780, 9920399, 7923814, 9568246

14. cis,cis-3,6-Dodecadienoyl-CoA delta3-cis-delta2-trans-isomerase, EC 5.3.3.8
   cis,cis-3,6-dodecadienoyl-CoA => trans,cis-lauro-2,6-dienoyl-CoA  (peroxisome)
   Genes: HADHA and EHHADH and ECI1 and ECI2
   Evidence: PMID 10407780

15. MAR03317, EC 4.2.1.17
   H2O + trans,cis-lauro-2,6-dienoyl-CoA => (3S)-3-hydroxydodec-cis-6-enoyl-CoA  (peroxisome)
   Genes: HADHA and EHHADH and ECI1 and ECI2
   Evidence: PMID 9920399, 10407780, 7923814, 9568246

16. MAR03319, EC 1.1.1.35, 1.1.1.211
   (3S)-3-hydroxydodec-cis-6-enoyl-CoA + NAD+ => 3-oxolaur-6-cis-enoyl-CoA + H+ + NADH  (peroxisome)
   Genes: ACAA1 and EHHADH and HSD17B4

17. MAR03320, EC 2.3.1.16
   3-oxolaur-6-cis-enoyl-CoA + CoA => 4-cis-decenoyl-CoA + acetyl-CoA  (peroxisome)
   Genes: ACAA1 and MYO5B
   Evidence: PMID 7923814, 9920399, 10407780, 9568246

18. MAR03321, EC 1.3.3.6
   4-cis-decenoyl-CoA => 2-trans-4-cis-decadienoyl-CoA + 2 H+  (peroxisome)
   Genes: ACOX3 or ACOX1
   Evidence: PMID 8973539, 10407780, 11356167

Genes: HADHA, EHHADH, ECI1, ECI2, ACAA1, HSD17B4, MYO5B, ACOX3, ACOX1